Cardiolipin Biosynthesis CL(14:1(9Z)/18:0/18:0/20:4(8Z,11Z,14Z,17Z)) (SMP0097386, PW098409)

Organism: Drosophila melanogaster
Category: Metabolic

Description
Cardiolipin (CL) is an important component of the inner mitochondrial membrane where it constitutes about 20% of the total lipid composition. It is essential for the optimal function of numerous enzymes that are involved in mitochondrial energy metabolism (Wikipedia). Cardiolipin biosynthesis occurs mainly in the mitochondria, but there also exists an alternative synthesis route for CDP-diacylglycerol that takes place in the endoplasmic reticulum. This second route may supplement this pathway. All membrane-localized enzymes are coloured dark green in the image. First, dihydroxyacetone phosphate (or glycerone phosphate) from glycolysis is used by the cytosolic enzyme glycerol-3-phosphate dehydrogenase [NAD(+)] to synthesize sn-glycerol 3-phosphate. Second, the mitochondrial outer membrane enzyme glycerol-3-phosphate acyltransferase esterifies an acyl-group to the sn-1 position of sn-glycerol 3-phosphate to form 1-acyl-sn-glycerol 3-phosphate (lysophosphatidic acid or LPA). Third, the enzyme 1-acyl-sn-glycerol-3-phosphate acyltransferase converts LPA into phosphatidic acid (PA or 1,2-diacyl-sn-glycerol 3-phosphate) by esterifying an acyl-group to the sn-2 position of the glycerol backbone. PA is then transferred to the inner mitochondrial membrane to continue cardiolipin synthesis. Fourth, magnesium-dependent phosphatidate cytidylyltransferase catalyzes the conversion of PA into CDP-diacylglycerol. Fifth, CDP-diacylglycerol--glycerol-3-phosphate 3-phosphatidyltransferase synthesizes phosphatidylglycerophosphate (PGP). Sixth, phosphatidylglycerophosphatase and protein-tyrosine phosphatase dephosphorylates PGP to form phosphatidylglycerol (PG). Last, cardiolipin synthase catalyzes the synthesis of cardiolipin by transferring a phosphatidyl group from a second CDP-diacylglycerol to PG. It requires a divalent metal cation cofactor.

Proteins
Phosphatidate cytidylyltransferase (CdsA-RA, B6IDT4); BcDNA.GH07066 (mino, Q9Y137); 1-acyl-sn-glycerol-3-phosphate acyltransferase (Agpat1, Q9VYJ4); Glycerol-3-phosphate dehydrogenase [NAD(+)], cytoplasmic (Gpdh, Q9VML0); CDP-diacylglycerol--glycerol-3-phosphate 3-phosphatidyltransferase (PL D, Q9VE36); Phosphatidylglycerophosphatase and protein-tyrosine phosphatase 1 (PTPMT1, Q9VCI6); Probable cardiolipin synthase (CMP-forming) (CLS, Q9VBN4)

Metabolites
CDP-DG(14:1(9Z)/18:0); CDP-DG(18:0/20:4(8Z,11Z,14Z,17Z)); CL(14:1(9Z)/18:0/18:0/20:4(8Z,11Z,14Z,17Z)); Coenzyme A; Cytidine monophosphate; Cytidine triphosphate; Dihydroxyacetone phosphate; Glycerol 3-phosphate; Hydrogen Ion; LPA(14:1(9Z)/0:0); Myristoleoyl-CoA; NAD; NADH; PA(14:1(9Z)/18:0); PG(14:1(9Z)/18:0); PGP(14:1(9Z)/18:0); Phosphate; Pyrophosphate; Stearoyl-CoA; Water

Reactions
1. NADH + Dihydroxyacetone phosphate + Hydrogen Ion => NAD + Glycerol 3-phosphate; catalysed by Glycerol-3-phosphate dehydrogenase [NAD(+)], cytoplasmic (Gpdh)
2. Myristoleoyl-CoA + Glycerol 3-phosphate => Coenzyme A + LPA(14:1(9Z)/0:0); catalysed by BcDNA.GH07066 (mino)
3. Stearoyl-CoA + LPA(14:1(9Z)/0:0) => Coenzyme A + PA(14:1(9Z)/18:0); catalysed by 1-acyl-sn-glycerol-3-phosphate acyltransferase (Agpat1)
4. Transport: PA(14:1(9Z)/18:0) [Mitochondrial Outer Membrane] => PA(14:1(9Z)/18:0) [Mitochondrial Inner Membrane]
5. Cytidine triphosphate + PA(14:1(9Z)/18:0) => CDP-DG(14:1(9Z)/18:0) + Pyrophosphate; catalysed by Phosphatidate cytidylyltransferase (CdsA-RA); EC 2.7.7.41
6. CDP-DG(14:1(9Z)/18:0) + Glycerol 3-phosphate => Cytidine monophosphate + PGP(14:1(9Z)/18:0); catalysed by CDP-diacylglycerol--glycerol-3-phosphate 3-phosphatidyltransferase (PL D); EC 2.7.8.5
7. PGP(14:1(9Z)/18:0) + Water => PG(14:1(9Z)/18:0) + Phosphate; catalysed by Phosphatidylglycerophosphatase and protein-tyrosine phosphatase 1 (PTPMT1)
8. PG(14:1(9Z)/18:0) + CDP-DG(18:0/20:4(8Z,11Z,14Z,17Z)) => Cytidine monophosphate + CL(14:1(9Z)/18:0/18:0/20:4(8Z,11Z,14Z,17Z)); catalysed by Probable cardiolipin synthase (CMP-forming) (CLS)

Linked pathways
Glycolysis via Dihydroxyacetone phosphate